A KEGG organism pathway
Organism: Yersinia pestis Harbin 35 (biovar Medievalis) (Prokaryotes > Bacteria > Enterobacteria > Yersinia)
Projected from a reference pathway through KEGG orthologs, so not all of it need apply to this organism.

[Reaction sequence 1]
(1) 3,4-Dihydroxyphenylacetate => 2-Hydroxy-5-carboxymethylmuconate semialdehyde. 3,4-Dihydroxyphenylacetate + Oxygen <=> 2-Hydroxy-5-carboxymethylmuconate semialdehyde (R03303, EC 1.13.11.15). Catalysed by 3,4-dihydroxyphenylacetate 2,3-dioxygenase: hpaD (YPC_2518).
(2) 2-Hydroxy-5-carboxymethylmuconate semialdehyde => 5-Carboxymethyl-2-hydroxymuconate. 2-Hydroxy-5-carboxymethylmuconate semialdehyde + NAD+ + H2O <=> 5-Carboxymethyl-2-hydroxymuconate + NADH + H+ (R04418, EC 1.2.1.60). Catalysed by 5-carboxymethyl-2-hydroxymuconic-semialdehyde dehydrogenase: YPC_2519.
(3) 5-Carboxymethyl-2-hydroxymuconate <=> 5-Carboxy-2-oxohept-3-enedioate (R04379, EC 5.3.3.10). Catalysed by 5-carboxymethyl-2-hydroxymuconate isomerase: hpaF (YPC_2517).
(4) 5-Carboxy-2-oxohept-3-enedioate => 2-Hydroxyhepta-2,4-dienedioate. 5-Carboxy-2-oxohept-3-enedioate <=> 2-Hydroxyhepta-2,4-dienedioate + CO2 (R04380, EC 4.1.1.68). Catalysed by 5-oxopent-3-ene-1,2,5-tricarboxylate decarboxylase / 2-hydroxyhepta-2,4-diene-1,7-dioate isomerase: YPC_2520, YPC_2521.
(5) 2-Hydroxyhepta-2,4-dienedioate => 2-Oxohept-3-enedioate. 2-Oxohept-3-enedioate <=> 2-Hydroxyhepta-2,4-dienedioate (R04134, EC 5.3.3.-). Catalysed by 5-oxopent-3-ene-1,2,5-tricarboxylate decarboxylase / 2-hydroxyhepta-2,4-diene-1,7-dioate isomerase: YPC_2520, YPC_2521.

[Further reactions]
* 2-Hydroxymuconate <=> gamma-Oxalocrotonate (R03966, EC 5.3.2.6). Catalysed by 4-oxalocrotonate tautomerase: YPC_4498.
* Acetaldehyde => Acetyl-CoA. Acetaldehyde + CoA + NAD+ <=> Acetyl-CoA + NADH + H+ (R00228, EC 1.2.1.10). Catalysed by acetaldehyde dehydrogenase / alcohol dehydrogenase: adhE (YPC_1802).
* 2-Hydroxy-5-methyl-cis,cis-muconate <=> 2-Oxo-5-methyl-cis-muconate (R05389, EC 5.3.2.6). Catalysed by 4-oxalocrotonate tautomerase: YPC_4498.
* 2-Carboxy-2,5-dihydro-5-oxofuran-2-acetate => 2-Oxo-2,3-dihydrofuran-5-acetate. 2-Carboxy-2,5-dihydro-5-oxofuran-2-acetate <=> 2-Oxo-2,3-dihydrofuran-5-acetate + CO2 (R03470, EC 4.1.1.44). Catalysed by 4-carboxymuconolactone decarboxylase: YPC_2322, YPC_4362.
* Phenol => 4-Hydroxybenzoate. 4-Hydroxybenzoate <=> Phenol + CO2 (R01238, EC 4.1.1.61). Catalysed by flavin prenyltransferase: ubiX (YPC_1526).
* 4-Hydroxyphenylacetate => 3,4-Dihydroxyphenylacetate. 4-Hydroxyphenylacetate + Oxygen + NADH + H+ <=> 3,4-Dihydroxyphenylacetate + NAD+ + H2O (R02698, EC 1.14.14.9). Catalysed by 4-hydroxyphenylacetate 3-monooxygenase: hpaB (YPC_2512); flavin reductase (NADH): hpaC (YPC_2511).
* 1-Hydroxymethylnaphthalene => 1-Naphthaldehyde. 1-Hydroxymethylnaphthalene + NAD+ <=> 1-Naphthaldehyde + NADH + H+ (R06917, EC 1.1.1.1). Catalysed by S-(hydroxymethyl)glutathione dehydrogenase / alcohol dehydrogenase: YPC_2652; acetaldehyde dehydrogenase / alcohol dehydrogenase: adhE.
* (2-Naphthyl)methanol => 2-Naphthaldehyde. (2-Naphthyl)methanol + NAD+ <=> 2-Naphthaldehyde + NADH + H+ (R06927, EC 1.1.1.1). Catalysed by S-(hydroxymethyl)glutathione dehydrogenase / alcohol dehydrogenase: YPC_2652; acetaldehyde dehydrogenase / alcohol dehydrogenase: adhE.

Name of this pathway: Degradation of aromatic compounds - Yersinia pestis Harbin 35 (biovar Medievalis)
KEGG pathway yph01220
Class: Pathway map

[Modules complete in this genome]
* Homoprotocatechuate degradation, homoprotocatechuate => 2-oxohept-3-enedioate (M00533)
